# Homologous recombination - Serratia plymuthica S13
KEGG pathway sry03440
Organism: Serratia plymuthica S13 (Prokaryotes > Bacteria > Enterobacteria > Serratia)
Projected from a reference pathway through KEGG orthologs, so not all of it need apply to this organism.
Class: Genetic Information Processing > Replication and repair

[Genes]
* M621_20665: ssDNA exonuclease RecJ [K07462; EC 3.1.-.-]
* M621_23190: single-stranded DNA-binding protein [K03111]
* recF (M621_00015): recombinase F [K03629]
* recO (M621_19445): DNA repair protein RecO [K03584]
* recR (M621_05405): recombinase RecR [K06187]
* recA (M621_03830): recombinase RecA [K03553]
* M621_25390: DNA polymerase I [K02335; EC 2.7.7.7]
* ruvA (M621_14285): Holliday junction DNA helicase RuvA [K03550]
* ruvB (M621_14280): Holliday junction DNA helicase RuvB [K03551; EC 5.6.2.4]
* ruvC (M621_14290): Holliday junction resolvase [K01159; EC 3.1.21.10]
* M621_25305: ATP-dependent DNA helicase RecG [K03655; EC 5.6.2.4]
* recB (M621_20310): exonuclease V subunit beta [K03582; EC 3.1.11.5]
* recC (M621_20320): exonuclease V subunit gamma [K03583; EC 3.1.11.5]
* recD (M621_20305): exonuclease V subunit alpha [K03581; EC 3.1.11.5]
* dnaE (M621_20095): DNA polymerase III subunit alpha [K02337; EC 2.7.7.7]
* M621_00010: DNA polymerase III subunit beta [K02338; EC 2.7.7.7]
* M621_05395: DNA polymerase III subunits gamma and tau [K02343; EC 2.7.7.7]
* holA (M621_06035): DNA polymerase III subunit delta [K02340; EC 2.7.7.7]
* M621_09620: DNA polymerase III subunit delta' [K02341; EC 2.7.7.7]
* M621_04240: DNA polymerase III subunit epsilon [K02342; EC 2.7.7.7]
* M621_09790: DNA polymerase III subunit theta [K02345; EC 2.7.7.7]
* M621_17035: DNA polymerase II subunit beta [K02345; EC 2.7.7.7]
* M621_02225: DNA polymerase III subunit chi [K02339; EC 2.7.7.7]
* M621_02765: DNA polymerase III subunit psi [K02344; EC 2.7.7.7]
* M621_24945: primosome assembly protein PriA [K04066; EC 5.6.2.4]
* M621_01635: primosomal replication protein N [K02686]
* M621_05380: prephenate dehydrogenase [K04067]
